Glycolysis / Gluconeogenesis in Lacticaseibacillus casei
Subsystem of Lactobacillus casei A2-362 (Tjmoutinho/Lactobacillus), a genome-scale metabolic model of Lacticaseibacillus casei. It holds 23 reactions and 34 genes.
The model file names no subsystems; reactions are grouped by the subsystem or pathway that their identifiers have in BiGG, VMH, KEGG or MetaCyc, so a group may be only a fragment of its pathway.

1. ATP:oxaloacetate carboxy-lyase (transphosphorylating;phosphoenolpyruvate-forming) (rxn00247_c), EC 4.1.1.49
   ATP + Oxaloacetate → ADP + CO2 + Phosphoenolpyruvate  (cytosol)
   Genes: 1051653_._3_._peg_._1969

2. ITP:oxaloacetate carboxy-lyase (adding ITP; phosphoenolpyruvate-forming) (rxn00519_c), EC 4.1.1.32
   Oxaloacetate + ITP ⇌ CO2 + Phosphoenolpyruvate + IDP  (cytosol)
   Genes: 1051653_._3_._peg_._1738

3. ATP:pyruvate 2-O-phosphotransferase (rxn00148_c), EC 2.7.1.40
   ATP + Pyruvate ⇌ ADP + Phosphoenolpyruvate + H+  (cytosol)
   Genes: 1051653_._3_._peg_._1429

4. 2-phospho-D-glycerate hydro-lyase (phosphoenolpyruvate-forming) (rxn00459_c), EC 4.2.1.11
   2-Phospho-D-glycerate ⇌ H2O + Phosphoenolpyruvate  (cytosol)
   Genes: 1051653_._3_._peg_._2624 or 1051653_._3_._peg_._931

5. Salicin 6-phosphate glucohydrolase (rxn03482_c), EC 3.2.1.86
   H2O + Salicin-6P → beta-D-Glucose 6-phosphate + Saligenin  (cytosol)
   Genes: (1051653_._3_._peg_._1106 or 1051653_._3_._peg_._1926 or 1051653_._3_._peg_._2359 or 1051653_._3_._peg_._3309) or (1051653_._3_._peg_._1106 or 1051653_._3_._peg_._1926 or 1051653_._3_._peg_._2359 or 1051653_._3_._peg_._3309)

6. beta-D-Glucose 6-phosphate ketol-isomerase (rxn02380_c), EC 5.3.1.9
   beta-D-Glucose 6-phosphate ⇌ D-fructose-6-phosphate  (cytosol)
   Genes: 1051653_._3_._peg_._1132

7. ATP:beta-D-glucose 6-phosphotransferase (rxn01169_c), EC 2.7.1.1, 2.7.1.2
   ATP + beta-D-Glucose ⇌ ADP + H+ + beta-D-Glucose 6-phosphate  (cytosol)
   Genes: 1051653_._3_._peg_._1770

8. alpha-D-Glucose 6-phosphate ketol-isomerase (rxn01977_c), EC 5.1.3.15, 5.3.1.9
   D-glucose-6-phosphate ⇌ beta-D-Glucose 6-phosphate  (cytosol)
   Genes: 1051653_._3_._peg_._1132

9. D-Glyceraldehyde-3-phosphate:NAD+ oxidoreductase(phosphorylating) (rxn00781_c), EC 1.2.1.12, 1.2.1.59
   NAD + Phosphate + Glyceraldehyde3-phosphate ⇌ NADH + H+ + 1,3-Bisphospho-D-glycerate  (cytosol)
   Genes: 1051653_._3_._peg_._927

10. ATP:3-phospho-D-glycerate 1-phosphotransferase (rxn01100_c), EC 2.7.2.3
   ATP + 3-Phosphoglycerate ⇌ ADP + 1,3-Bisphospho-D-glycerate  (cytosol)
   Genes: 1051653_._3_._peg_._928 or 1051653_._3_._peg_._929

11. 3-phospho-D-glycerate 1,2-phosphomutase (rxn01216_c), EC 5.4.2.1, 5.4.2.4
   H+ + 1,3-Bisphospho-D-glycerate ⇌ DPG  (cytosol)
   Genes: 1051653_._3_._peg_._906

12. GTP:oxaloacetate carboxy-lyase (adding GTP;phosphoenolpyruvate-forming) (rxn00305_c), EC 4.1.1.32
   Oxaloacetate + GTP → CO2 + GDP + Phosphoenolpyruvate  (cytosol)
   Genes: 1051653_._3_._peg_._1738

13. (S)-Lactate:NAD+ oxidoreductase (rxn00499_c), EC 1.1.1.27
   NAD + L-Lactate ⇌ NADH + Pyruvate + H+  (cytosol)
   Genes: (1051653_._3_._peg_._1381 or 1051653_._3_._peg_._2719 or 1051653_._3_._peg_._2777 or 1051653_._3_._peg_._588) or (1051653_._3_._peg_._1381 or 1051653_._3_._peg_._2719 or 1051653_._3_._peg_._2777 or 1051653_._3_._peg_._588)

14. pyruvate:thiamin diphosphate acetaldehydetransferase (decarboxylating) (rxn00011_c), EC 1.2.4.1, 2.2.1.6, 4.1.1.1
   Pyruvate + TPP + H+ → CO2 + 2-Hydroxyethyl-ThPP  (cytosol)
   Genes: 1051653_._3_._peg_._1983 or (1051653_._3_._peg_._1377 and 1051653_._3_._peg_._1378)

15. 2-(alpha-Hydroxyethyl)thiamine diphosphate:lipoamide (rxn02342_c), EC 1.2.4.1
   Lipoamide + 2-Hydroxyethyl-ThPP ⇌ TPP + S-Acetyldihydrolipoamide  (cytosol)
   Genes: 1051653_._3_._peg_._1377 and 1051653_._3_._peg_._1378

16. acetyl-CoA:enzyme N6-(dihydrolipoyl)lysine S-acetyltransferase (rxn01871_c), EC 2.3.1.12
   Acetyl-CoA + Dihydrolipoamide ⇌ CoA + S-Acetyldihydrolipoamide  (cytosol)
   Genes: 1051653_._3_._peg_._1379

17. D-glyceraldehyde-3-phosphate aldose-ketose-isomerase (rxn00747_c), EC 5.3.1.1
   Glyceraldehyde3-phosphate ⇌ Glycerone-phosphate  (cytosol)
   Genes: 1051653_._3_._peg_._2025 or 1051653_._3_._peg_._930

18. D-Glucose-1-phosphate:D-glucose-1-phosphate 6-phosphotransferase (rxn00705_c), EC 2.7.1.41
   2 H+ + 2 Glucose-1-phosphate ⇌ D-Glucose + alpha-D-glucose-1,6-biphosphate  (cytosol)
   Genes: 1051653_._3_._peg_._324 or 1051653_._3_._peg_._325

19. D-glucose 1-epimerase (rxn01171_c), EC 5.1.3.3
   D-Glucose ⇌ beta-D-Glucose  (cytosol)
   Genes: 1051653_._3_._peg_._1939 or 1051653_._3_._peg_._627

20. Arbutin 6-phosphate glucohydrolase (rxn03481_c), EC 3.2.1.86
   H2O + Arbutin-6P → Quinol + beta-D-Glucose 6-phosphate  (cytosol)
   Genes: (1051653_._3_._peg_._1106 or 1051653_._3_._peg_._1926 or 1051653_._3_._peg_._2359 or 1051653_._3_._peg_._3309) or (1051653_._3_._peg_._1106 or 1051653_._3_._peg_._1926 or 1051653_._3_._peg_._2359 or 1051653_._3_._peg_._3309)

21. 2-Phospho-D-glycerate 2,3-phosphomutase (rxn01106_c), EC 5.4.2.1, 5.4.2.11, 5.4.2.12
   2-Phospho-D-glycerate ⇌ 3-Phosphoglycerate  (cytosol)
   Genes: 1051653_._3_._peg_._2305 or 1051653_._3_._peg_._2534

22. Ethanol:NAD+ oxidoreductase (rxn00543_c), EC 1.1.1.1, 1.1.1.71
   NAD + Ethanol ⇌ NADH + H+ + Acetaldehyde  (cytosol)
   Genes: (1051653_._3_._peg_._2394 or 1051653_._3_._peg_._728) or (1051653_._3_._peg_._2394 or 1051653_._3_._peg_._728)

23. alpha-D-Glucose 1-phosphate 1,6-phosphomutase (rxn00704_c), EC 5.4.2.2, 5.4.2.5
   Glucose-1-phosphate ⇌ D-glucose-6-phosphate  (cytosol)
   Genes: 1051653_._3_._peg_._950

Genes: 1051653_._3_._peg_._1969, 1051653_._3_._peg_._1377, 1051653_._3_._peg_._1378, 1051653_._3_._peg_._1738, 1051653_._3_._peg_._1429, 1051653_._3_._peg_._1106, 1051653_._3_._peg_._1926, 1051653_._3_._peg_._2359, 1051653_._3_._peg_._3309, 1051653_._3_._peg_._927, 1051653_._3_._peg_._1132, 1051653_._3_._peg_._1381, 1051653_._3_._peg_._2719, 1051653_._3_._peg_._2777, 1051653_._3_._peg_._588, 1051653_._3_._peg_._2025, 1051653_._3_._peg_._930, 1051653_._3_._peg_._1379, 1051653_._3_._peg_._1770, 1051653_._3_._peg_._324, 1051653_._3_._peg_._325, 1051653_._3_._peg_._928, 1051653_._3_._peg_._929, 1051653_._3_._peg_._2305, 1051653_._3_._peg_._2534, 1051653_._3_._peg_._2394, 1051653_._3_._peg_._728, 1051653_._3_._peg_._1983, 1051653_._3_._peg_._2624, 1051653_._3_._peg_._931, 1051653_._3_._peg_._906, 1051653_._3_._peg_._950, 1051653_._3_._peg_._1939, 1051653_._3_._peg_._627